AGORA2 Staphylococcus aureus M1256: Reactions with no subsystem
Organism: Staphylococcus aureus M1256
13 reactions and 19 genes.

reaction | equation | compartment | EC | gene rule | PMID
ATPS4: ATP synthase (four protons for one ATP) | ADP [cytosol] + 4 H+ [extracellular space] + phosphate [cytosol] -> ATP [cytosol] + H2O [cytosol] + 3 H+ [cytosol] | several | 3.6.3.14 | WWG_RS09060 and WWG_RS09075 and WWG_RS09065 and WWG_RS09055 and WWG_RS09070 and unknown genes | -
CYTBD: cytochrome oxidase bd (ubiquinol-8: 2 protons) | 2 H+ [cytosol] + 0.5 O2 [cytosol] + Ubiquinol-8 [cytosol] -> H2O [cytosol] + 2 H+ [extracellular space] + Ubiquinone-8 [cytosol] | several | 1.10.3.14 | 1169271.3.2114_19.peg or 1169271.3.2115.peg | -
HYD1: hydrogenase (ubiquinone-8: 2 protons) | Hydrogen [cytosol] + 2 H+ [cytosol] + Ubiquinone-8 [cytosol] -> 2 H+ [extracellular space] + Ubiquinol-8 [cytosol] | several | 1.12.99.6 | unknown genes and WWG_RS14360 and unknown genes | -
NADH5: NADH dehydrogenase (ubiquinone-8 ) | H+ + NADH + Ubiquinone-8 -> NAD+ + Ubiquinol-8 | cytosol | 1.6.5.3 | (WWG_RS15140 or WWG_RS15125) or WWG_RS04150 | -
NO3R1: Nitrate reductase (Ubiquinol-8) | 2 H+ [cytosol] + Nitrate [cytosol] + Ubiquinol-8 [cytosol] -> H2O [cytosol] + 2 H+ [extracellular space] + Nitrite [cytosol] + Ubiquinone-8 [cytosol] | several | 1.7.99.4 | 1169271.3.760_1.peg or 1169271.3.761_2.peg or 1169271.3.762_4.peg or 1169271.3.763_3.peg | -
CYOmq: Cytochrome oxidase, proton pump (Menaquinol) | 4 H+ [cytosol] + Menaquinol 8 [cytosol] + 0.5 O2 [cytosol] -> H2O [cytosol] + 4 H+ [extracellular space] + Menaquinone 8 [cytosol] | several | 1.10.3.12 | 1169271.3.2140_12.peg or 1169271.3.2141_11.peg or 1169271.3.2142_9.peg or 1169271.3.2143_10.peg | -
NADH10: NADH dehydrogenase (menaquinone-8 & 0 protons) | H+ + Menaquinone 8 + NADH -> Menaquinol 8 + NAD+ | cytosol | 1.6.5.3 | (WWG_RS15125 or WWG_RS15140) or WWG_RS04150 | -
CYTBD2: cytochrome oxidase bd (menaquinol-8: 2 protons) | 2 H+ [cytosol] + Menaquinol 8 [cytosol] + 0.5 O2 [cytosol] -> H2O [cytosol] + 2 H+ [extracellular space] + Menaquinone 8 [cytosol] | several | 1.10.3.12 | 1169271.3.2114_19.peg or 1169271.3.2115.peg | -
bio1 | 0.0079397 10-Formyltetrahydrofolate + 0.0079397 2-Demethylmenaquinone 8 + 0.0079397 5-Methyltetrahydrofolate + 0.0079397 acyl carrier protein + 0.0018061 Peptidoglycan polymer (n subunits) + 0.0079397 Adenosylcobalamin + 0.0018061 Anteisoheptadecanoyllipoteichoic acid (n=24), linked, unsubstituted + 0.0018061 Anteisoheptadecanoyllipoteichoic acid (n=24), linked, N-acetyl-D-glucosamine + 0.0018061 Anteisoheptadecanoyllipoteichoic acid (n=24), linked, D-alanine substituted + 0.0018061 Anteisoheptadecanoyllipoteichoic acid (n=24), linked, glucose substituted + 0.26756 L-alanine + 0.0079397 S-Adenosyl-L-methionine + 0.1934 L-arginine + 0.14833 L-asparagine + 0.14833 L-aspartate + 41.2914 ATP + 0.0079397 calcium(2+) + 0.0079397 Chloride + 0.0085871 cardiolipin (tetraoctadecanoyl, n-C18:0) + 0.0085871 cardiolipin (14-methyl-hexadecanoyl, anteiso-C17) + 0.0085871 cardiolipin (15-methyl-hexadecanoyl, iso-C17) + 0.0079397 CoA + 0.0079397 Co2+ + 0.026124 CTP + 0.0079397 Cu2+ + 0.056954 L-cysteine + 0.017981 dATP + 0.0088966 dCTP + 0.0088966 dGTP + DNA replication + 0.017981 dTTP + 0.0079397 FAD + 0.0079397 Fe2+ + 0.0079397 Fe3+ + 0.261 L-glutamine + 0.261 L-glutamate + 0.40933 Glycine + 0.0018061 glycerol teichoic acid (n=45), linked, unsubstituted + 0.0018061 glycerol teichoic acid (n=45), linked, D-ala substituted + 0.0018061 glycerol teichoic acid (n=45), linked, glucose substituted + 0.0079397 Reduced glutathione + 0.042403 GTP + 41.257 H+ + 0.081948 L-histidine + 0.0018061 Isoheptadecanoyllipoteichoic acid (n=24), linked, unsubstituted + 0.0018061 Isoheptadecanoyllipoteichoic acid (n=24), linked, N-acetyl-D-glucosamine + 0.0018061 Isoheptadecanoyllipoteichoic acid (n=24), linked, D-alanine substituted + 0.0018061 Isoheptadecanoyllipoteichoic acid (n=24), linked, glucose substituted + 0.27043 L-isoleucine + 0.0079397 potassium + 0.34746 L-leucine + 0.3237 L-lysine + 0.1135 L-methionine + 0.0079397 magnesium + 0.0079397 Mn2+ + 0.0079397 Menaquinone 8 + 0.0079397 NAD+ + 0.0079397 NADP+ + 0.0085871 phosphatidylethanolamine (dioctadecanoyl, n-C18:0) + 0.0085871 Phosphatidylethanolamine (14-methyl-hexadecanoyl, anteiso-C17) + 0.0085871 Phosphatidylethanolamine (15-methyl-hexadecanoyl, iso-C17) + 0.0085871 Phosphatidylglycerol (dioctadecanoyl, n-C18:0) + 0.0085871 Phosphatidylglycerol (14-methyl-hexadecanoyl, anteiso-C17) + 0.0085871 Phosphatidylglycerol (15-methyl-hexadecanoyl, iso-C17) + 0.17619 L-phenylalanine + 0.0079397 Protoheme + 0.16103 L-proline + Protein biosynthesis + 0.0079397 Putrescine + 0.0079397 Pyridoxal 5-phosphate + 0.0079397 Ubiquinone-8 + 0.0079397 Riboflavin + RNA transcription + 0.21675 L-serine + 0.0079397 Siroheme + 0.0079397 sulfate + 0.0079397 Spermidine + 0.0018061 Stearoyllipoteichoic acid (n=24), linked, unsubstituted + 0.0018061 Stearoyllipoteichoic acid (n=24), linked, N-acetyl-D-glucosamine + 0.0018061 Stearoyllipoteichoic acid (n=24), linked, D-alanine substituted + 0.0018061 Stearoyllipoteichoic acid (n=24), linked, glucose substituted + 0.0018061 minor teichoic acid (acetylgalactosamine glucose phosphate, n=30) + 0.001806 teichuronic acid (GlcA + GalNac, 45 repeating unit) + 0.0079397 5,6,7,8-Tetrahydrofolate + 0.0079397 Thiamine diphosphate + 0.18684 L-threonine + 0.054496 L-tryptophan + 0.11104 L-tyrosine + 0.0018061 Undecaprenyl diphosphate + 0.001806 UDP-D-glucuronate + 0.028225 UTP + 0.30772 L-valine + 0.0079397 Zinc -> 0.0072242 Peptidoglycan polymer (n-1 subunits) + 41.257 ADP + 0.0079397 apoprotein + Produced biomass + 0.0079397 Cobinamide + 0.0079397 5,6-Dimethylbenzimidazole + 45.354 H2O + 41.2491 phosphate + 0.1849 Diphosphate | cytosol | - | - | -
NO3R2: Nitrate reductase (Menaquinol-8) | 2 H+ [cytosol] + Menaquinol 8 [cytosol] + Nitrate [cytosol] -> H2O [cytosol] + 2 H+ [extracellular space] + Menaquinone 8 [cytosol] + Nitrite [cytosol] | several | 1.7.99.4 | 1169271.3.760_1.peg or 1169271.3.761_2.peg or 1169271.3.762_4.peg or 1169271.3.763_3.peg | -
TMAOR1: Trimethylamine N-oxide reductase (menaquinol 8) | H+ + Menaquinol 8 + Trimethylamine N-oxide -> H2O + Menaquinone 8 + trimethylamine | cytosol | 1.6.6.9 | - | -
NADH9: NADH dehydrogenase (demethylmenaquinone-8 & 0 protons) | 2-Demethylmenaquinone 8 + H+ + NADH -> 2-Demethylmenaquinol 8 + NAD+ | cytosol | 1.6.5.3 | (WWG_RS15140 or WWG_RS15125) or WWG_RS04150 | -
TMAOR2: Trimethylamine N-oxide reductase (demethylmenaquinol 8) | 2-Demethylmenaquinol 8 + H+ + Trimethylamine N-oxide -> 2-Demethylmenaquinone 8 + H2O + trimethylamine | cytosol | 1.6.6.9 | - | -